denitrification_NO_state (tracykuper/mimics): Porphyrin and chlorophyll metabolism
Organism: Pseudomonas aeruginosa UCBPP-PA14
9 reactions and 10 genes.

- NADPH + H+ + L-Glutamyl-tRNA-Glu -> NADP + L-Glutamate1-semialdehyde + tRNA-Glu in the default. Glutamyl-tRNA reductase (EC 1.2.1.70), encoded by hemA [PA14_61710].
- L-Glutamate1-semialdehyde -> 5-Aminolevulinate in the default. Glutamate-1-semialdehyde aminotransferase (EC 5.4.3.8), encoded by PA14_11030 or PA14_72870 or hemL [PA14_12390].
- 2 5-Aminolevulinate -> 2 H2O + H+ + Porphobilinogen in the default. Porphobilinogen synthase (EC 4.2.1.24), encoded by hemB [PA14_69240].
- H2O + 4 Porphobilinogen -> 4 NH3 + Hydroxymethylbilane in the default. hydroxymethylbilane synthase (EC 2.5.1.61, 4.3.1.8), encoded by hemC [PA14_69450].
- Hydroxymethylbilane -> H2O + UroporphyrinogenIII in the default. Uroporphyrinogen-III synthase (EC 4.2.1.75), encoded by hemD [PA14_69440].
- 4 H+ + UroporphyrinogenIII -> 4 CO2 + CoproporphyrinogenIII in the default. Uroporphyrinogen decarboxylase (uroporphyrinogen III) (EC 4.1.1.37), encoded by hemE [PA14_66550].
- O2 + 2 H+ + CoproporphyrinogenIII -> 2 H2O + 2 CO2 + ProtoporphyrinogenIX in the default. Coproporphyrinogen oxidase (O2 required) (EC 1.3.3.3), encoded by hemF [PA14_00280]. *JAB 04/02/14 - changed to forward only to prevent O2 generation
- ProtoporphyrinogenIX -> 6 H+ + Protoporphyrin in the default. protoporphyrinogen oxidase anaerobic (EC 1.3.3.4), no gene assigned. *JAB 04/02/14 - made forward to prevent O2 generation in anaerobic conditions; *ASB 03/25/14 - tentative subsystem assignment
- Fe2+ + Protoporphyrin -> Heme + 2 H+ in the default. Heme B synthesis reaction (EC 4.99.1.1), encoded by hemH [PA14_61580].